Glutamate metabolism in Saccharomyces cerevisiae S288C
Subsystem of SciMM904wyr1 (JBEI/jqmm), a genome-scale metabolic model of Saccharomyces cerevisiae S288C. It holds 17 reactions and 18 genes.

1. 1 pyrroline 5 carboxylate dehydrogenase  mitochondrial, EC 1.2.1.88, 1.5.1.12
   1-Pyrroline-5-carboxylate + 2 H2O + NAD+ -> L-Glutamate + H+ + NADH  (mitochondrion)

2. Phosphoglucosamine mutase, EC 5.4.2.10
   D-Glucosamine 1-phosphate <-> D-Glucosamine 6-phosphate  (cytosol)
   Genes: PCM1

3. N acetylglucosamine 6 phosphate synthase, EC 2.3.1.4
   Acetyl-CoA + D-Glucosamine 6-phosphate <-> N-Acetyl-D-glucosamine 6-phosphate + CoA + H+  (cytosol)
   Genes: GNA1

4. Phosphoacetylglucosamine mutase, EC 5.4.2.3
   N-Acetyl-D-glucosamine 6-phosphate <-> N-Acetyl-D-glucosamine 1-phosphate  (cytosol)
   Genes: PCM1

5. UDP N acetylglucosamine diphosphorylase, EC 2.7.7.23
   N-Acetyl-D-glucosamine 1-phosphate + H+ + UTP <-> Diphosphate + UDP-N-acetyl-D-galactosamine  (cytosol)
   Genes: QRI1

6. Chitin synthase
   UDP-N-acetyl-D-galactosamine -> Chitin (monomer) + H+ + UDP  (cytosol)
   Genes: CHS1 or CHS2 or CHS3

7. Chitin deacetylase
   Chitin (monomer) + H2O -> Acetate + Chitosan + H+  (cytosol)
   Genes: CDA1 or CDA2

8. Glucosamine-6-phosphate deaminase, EC 3.5.99.6
   D-Glucosamine 6-phosphate + H2O -> D-Fructose 6-phosphate + Ammonium  (cytosol)

9. D1 pyrroline 5 carboxylate dehydrogenase  mitochondrial, EC 1.5.1.12
   L-Glutamate 5-semialdehyde + H2O + NADP+ -> L-Glutamate + 2 H+ + NADPH  (mitochondrion)
   Genes: PUT2

10. 4-aminobutyrate transaminase, EC 2.6.1.19
   4-Aminobutanoate + 2-Oxoglutarate -> L-Glutamate + Succinic semialdehyde  (cytosol)
   Genes: UGA1

11. Glutamate Decarboxylase, EC 4.1.1.15
   L-Glutamate + H+ -> 4-Aminobutanoate + CO2  (cytosol)
   Genes: GAD1

12. Glutamate dehydrogenase  NAD, EC 1.4.1.2, 1.4.1.3, 1.4.1.4
   L-Glutamate + H2O + NAD+ -> 2-Oxoglutarate + H+ + NADH + Ammonium  (cytosol)
   Genes: GDH2

13. GLUDyi
   2-Oxoglutarate + H+ + NADPH + Ammonium -> L-Glutamate + H2O + NADP+  (cytosol)
   Genes: GDH1 or GDH3

14. Glutamate synthase  NADH2, EC 1.4.1.14
   2-Oxoglutarate + L-Glutamine + H+ + NADH -> 2 L-Glutamate + NAD+  (cytosol)
   Genes: GLT1

15. Succinate-semialdehyde dehydrogenase (NADP), EC 1.2.1.16, 1.2.1.79
   H2O + NADP+ + Succinic semialdehyde -> 2 H+ + NADPH + Succinate  (cytosol)
   Genes: UGA2

16. Glutathione oxidoreductase, EC 1.8.1.7
   Oxidized glutathione + H+ + NADPH -> 2 Reduced glutathione + NADP+  (mitochondrion)
   Genes: GLR1 and GRX5

17. Glutathione peroxidase  mitochondria, EC 1.11.1.9
   2 Reduced glutathione + Hydrogen peroxide <-> Oxidized glutathione + 2 H2O  (mitochondrion)
   Genes: GRX5

Genes: UGA1, GNA1, PCM1, CDA1, CDA2, CHS1, CHS2, CHS3, GAD1, GDH2, GDH1, GDH3, GLT1, GLR1, GRX5, PUT2, UGA2, QRI1